Tyrosine, Tryptophan, and Phenylalanine Metabolism in an organism or community that the file does not name
Subsystem of E. coli iJR904 (bioasp/meneco-pp), a genome-scale metabolic model of an organism or community that the file does not name. It holds 11 reactions.
The model file names no subsystems; reactions are grouped by the subsystem or pathway that their identifiers have in BiGG, VMH, KEGG or MetaCyc, so a group may be only a fragment of its pathway.

- Anthranilate + 5-Phospho-alpha-D-ribose 1-diphosphate → N-(5-Phospho-D-ribosyl)anthranilate + Diphosphate in the cytosol. Anthranilate phosphoribosyltransferase (EC 2.4.2.18), no gene assigned.
- D-Erythrose 4-phosphate + H2O + Phosphoenolpyruvate → Phosphate + 2-Dehydro-3-deoxy-D-arabino-heptonate 7-phosphate in the cytosol. 3-deoxy-D-arabino-heptulosonate 7-phosphate synthetase (EC 2.5.1.54), no gene assigned.
- 2-Dehydro-3-deoxy-D-arabino-heptonate 7-phosphate → Phosphate + 3-Dehydroquinate in the cytosol. 3-dehydroquinate synthase (EC 4.2.3.4), no gene assigned.
- Phosphoenolpyruvate + Shikimate 5-phosphate ⇌ Phosphate + 5-O-(1-Carboxyvinyl)-3-phosphoshikimate in the cytosol. 3-phosphoshikimate 1-carboxyvinyltransferase (EC 2.5.1.19), no gene assigned.
- 5-O-(1-Carboxyvinyl)-3-phosphoshikimate → Phosphate + Chorismate in the cytosol. Chorismate synthase (EC 4.2.3.5), no gene assigned.
- Chorismate → Prephenate in the cytosol. Chorismate mutase (EC 5.4.99.5), no gene assigned.
- NAD+ + Prephenate → CO2 + NADH + 3-(4-Hydroxyphenyl)pyruvate in the cytosol. Prephenate dehydrogenase (EC 1.3.1.12), no gene assigned.
- H+ + Prephenate → CO2 + Phenylpyruvate + H2O in the cytosol. Prephenate dehydratase (EC 4.2.1.51, 4.2.1.91), no gene assigned.
- C'-(3-Indolyl)-glycerol 3-phosphate + ser-L → trp-L + H2O + Glyceraldehyde 3-phosphate in the cytosol. Tryptophan synthase (indoleglycerol phosphate) (EC 4.2.1.20), no gene assigned.
- C'-(3-Indolyl)-glycerol 3-phosphate → Indole + Glyceraldehyde 3-phosphate in the cytosol. Tryptophan synthase (indoleglycerol phosphate) (EC 4.1.2.8, 4.2.1.20), no gene assigned.
- Indole + ser-L → trp-L + H2O in the cytosol. Tryptophan synthase (indole) (EC 4.2.1.122, 4.2.1.20), no gene assigned.